One subsystem of KBase model GCF_000236705.1, a genome-scale metabolic model of Owenweeksia hongkongensis DSM 17368: 16 reactions and 18 genes.
The model file names no subsystems; reactions are grouped by the subsystem or pathway that their identifiers have in BiGG, VMH, KEGG or MetaCyc, so a group may be only a fragment of its pathway.

- NADH + H+ + Dihydrobiopterin <=> NAD + Tetrahydrobiopterin in the cytosol. 5,6,7,8-tetrahydrobiopterin:NAD+ oxidoreductase (EC 1.5.1.34, 1.6.99.7), encoded by OWEHO_RS02000 and OWEHO_RS01635.
- NADPH + H+ + Dihydrobiopterin <=> NADP + Tetrahydrobiopterin in the cytosol. 5,6,7,8-tetrahydrobiopterin:NADP+ oxidoreductase (EC 1.5.1.34), encoded by OWEHO_RS02000 and OWEHO_RS01635.
- L-Glutamine + Chorismate <=> L-Glutamate + ADC in the cytosol. chorismate:L-glutamine aminotransferase (EC 2.6.1.85), encoded by (OWEHO_RS01060 and OWEHO_RS15350) or OWEHO_RS15350 or OWEHO_RS08865.
- ATP + L-Glutamate + Dihydropteroate => ADP + Phosphate + H+ + Dihydrofolate in the cytosol. 7,8-dihydropteroate:L-glutamate ligase (ADP-forming) (EC 6.3.2.12, 6.3.2.17), encoded by OWEHO_RS08765.
- ATP + L-Glutamate + Tetrahydrofolate => ADP + Phosphate + H+ + THF-L-glutamate in the cytosol. Tetrahydrofolate:L-glutamate gamma-ligase (ADP-forming) (EC 6.3.2.17), encoded by OWEHO_RS08765.
- ADC => Pyruvate + H+ + ABEE in the cytosol. 4-amino-4-deoxychorismate pyruvate-lyase (EC 4.1.3.38), encoded by OWEHO_RS03085.
- ABEE + 2-Amino-4-hydroxy-6-hydroxymethyl-7-8-dihydropteridinediphosphate => PPi + H+ + Dihydropteroate in the cytosol. 2-amino-4-hydroxy-6-hydroxymethyl-7,8-dihydropteridine-diphosphate:4-aminobenzoate 2-amino-4-hydroxydihydropteridine-6-methenyltransferase (EC 2.5.1.15), encoded by OWEHO_RS16505.
- ABEE + 6-hydroxymethyl dihydropterin <=> H2O + Dihydropteroate in the cytosol. 2-amino-4-hydroxy-6-hydroxymethyl-7,8-dihydropteridine:4-aminobenzoate 2-amino-4-hydroxydihydropteridine-6-methenyltransferase (EC 2.5.1.15), encoded by OWEHO_RS16505.
- H2O + GTP => Formamidopyrimidine nucleoside triphosphate in the cytosol. GTP 8,9-hydrolase (EC 3.5.4.16), encoded by OWEHO_RS15470.
- H2O + Formamidopyrimidine nucleoside triphosphate <=> Formate + H+ + 2,5-Diaminopyrimidine nucleoside triphosphate in the cytosol. formamidopyrimidine nucleoside triphosphate amidohydrolase (EC 3.5.4.16), encoded by OWEHO_RS15470.
- 2,5-Diaminopyrimidine nucleoside triphosphate <=> 2,5-Diamino-6-(5'-triphosphoryl-3',4'-trihydroxy-2'-oxopentyl)- amino-4-oxopyrimidine in the cytosol. 2,5-Diaminopyrimidine nucleoside triphosphate mutase (EC 3.5.4.16), encoded by OWEHO_RS15470.
- 2,5-Diamino-6-(5'-triphosphoryl-3',4'-trihydroxy-2'-oxopentyl)- amino-4-oxopyrimidine => H2O + 7,8-Dihydroneopterin 3'-triphosphate in the cytosol. 2-Amino-4-hydroxy-6-(erythro-1,2,3-trihydroxypropyl) dihydropteridine triphosphate hydrolase (EC 3.5.4.16), encoded by OWEHO_RS15470.
- 7,8-Dihydroneopterin 3'-triphosphate <=> Triphosphate + 6-Pyruvoyltetrahydropterin in the cytosol. 2-amino-4-hydroxy-6-(erythro-1,2,3-trihydroxypropyl) dihydropteridine triphosphate lyase (EC 4.2.3.12), encoded by OWEHO_RS09215 and OWEHO_RS17505.
- 3 H2O + 7,8-Dihydroneopterin 3'-triphosphate => 3 Phosphate + 3 H+ + Dihydroneopterin in the cytosol. 2-Amino-4-hydroxy-6-(erythro-1,2,3-trihydroxypropyl) dihydropteridine triphosphate phosphohydrolase (alkaline optimum) (EC 3.1.3.1), encoded by OWEHO_RS07630 and OWEHO_RS00135 and OWEHO_RS16750 and OWEHO_RS12960 and OWEHO_RS07635.
- Dihydroneopterin <=> Glycolaldehyde + 6-hydroxymethyl dihydropterin in the cytosol. 2-amino-4-hydroxy-6-(D-erythro-1,2,3-trihydroxypropyl)-7,8-dihydropteridine glycolaldehyde-lyase (EC 4.1.2.25), encoded by OWEHO_RS11550.
- ATP + 6-hydroxymethyl dihydropterin <=> AMP + H+ + 2-Amino-4-hydroxy-6-hydroxymethyl-7-8-dihydropteridinediphosphate in the cytosol. ATP:2-amino-4-hydroxy-6-hydroxymethyl-7,8-dihydropteridine 6'-pyrophosphotransferase (EC 2.7.6.3), encoded by OWEHO_RS14725.

Genes: OWEHO_RS16505, OWEHO_RS11550, OWEHO_RS15470, OWEHO_RS14725, OWEHO_RS09215, OWEHO_RS17505, OWEHO_RS07630, OWEHO_RS00135, OWEHO_RS16750, OWEHO_RS12960, OWEHO_RS07635, OWEHO_RS02000, OWEHO_RS01635, OWEHO_RS03085, OWEHO_RS01060, OWEHO_RS15350, OWEHO_RS08865, OWEHO_RS08765

Subsystem: Folate biosynthesis